One subsystem of P1_B8 (Mvgnu/glyclact), a genome-scale metabolic model of an organism or community that the file does not name: 12 reactions and 8 genes.
The model file names no subsystems; reactions are grouped by the subsystem or pathway that their identifiers have in BiGG, VMH, KEGG or MetaCyc, so a group may be only a fragment of its pathway.

reaction | equation | compartment | EC | gene rule | PMID
Betaine-aldehyde dehydrogenase | Betaine aldehyde + H2O + NADP+ => Glycine betaine + 2 H+ + NADPH | cytosol | 1.2.1.8 | MOOJMJEB_04587 | -
Glycine betaine demethylase | Glycine betaine + H2O + O2 => N,N-Dimethylglycine + Formaldehyde + Hydrogen peroxide | cytosol | - | - | -
Dimethylglycine dehydrogenase | N,N-Dimethylglycine + H2O + NAD+ <=> Formaldehyde + H+ + NADH + Sarcosine | cytosol | - | MOOJMJEB_00923 | -
CHOLINE-SULFATASE-RXN | Choline sulfate + H2O => Choline + H+ + Sulfate | cytosol | 3.1.6.6 | - | -
Carnitine 3 dehydrogenase | L-Carnitine + NAD+ => 3 dehydrocarnitine + H+ + NADH | cytosol | - | - | -
3 oxoacid CoA transferase  Succinyl CoA dehydrocarnitine | 3 dehydrocarnitine + Succinyl-CoA => 3 dehydrocarnitine coenzyme A + Succinate | cytosol | - | MOOJMJEB_00024 and MOOJMJEB_00025 | -
Glycine betaine CoA C acetyltransferase | CoA + 3 dehydrocarnitine coenzyme A <=> Acetyl-CoA + Glycine betaine coenzyme A | cytosol | - | MOOJMJEB_02365 | -
Glycine betaine CoA thioesterase | Glycine betaine coenzyme A + H2O => CoA + Glycine betaine + H+ | cytosol | - | - | -
Gamma glutamyl delta aminovalerate dehydrogenase | Gamma glutamyl delta Aminopentanal + H2O + NAD+ <=> Gamma glutamyl gamma delta Aminovalerate acid + 2 H+ + NADH | cytosol | - | MOOJMJEB_05413 | -
Gamma glutamyl beta aminopropionate dehydrogenase | Gamma glutamyl beta Aminopropion aldehyde + H2O + NAD+ <=> Gamma glutamyl gamma beta Aminopropionate + 2 H+ + NADH | cytosol | - | MOOJMJEB_05413 | -
Gamma glutamyl gamma aminobutyric acid dehydrogenase | Gamma-glutamyl-gamma-butyraldehyde + H2O + NAD+ <=> Gamma-glutamyl-gamma aminobutyric acid + 2 H+ + NADH | cytosol | - | MOOJMJEB_05413 | -
Putrescine Transaminase  pyruvate | Putrescine + Pyruvate => 4-Aminobutanal + L-Alanine | cytosol | - | MOOJMJEB_00022 or MOOJMJEB_02355 | -

Subsystem: Alternate Carbon and Nitrogen source, Amines and Polyamines Metabolism